blankName (saracardoso/Metabolic_Models): Propanoate metabolism
Organism: Homo sapiens
21 reactions and 45 genes.

reaction | equation | compartment | EC | gene rule | PMID
MAR00153 | ATP + CoA + propanoate -> AMP + PPi + propanoyl-CoA | cytosol | 6.2.1.17, 6.2.1.1, 3.1.2.2 | ACSS3 or ACSS2 or ACSS1 | 11013297, 11013297, 10843999, 11150295, 1924964, 2009071, 7341659 Closed in the default model.
MAR04331 | AMP + H+ + propanoyl-CoA -> CoA + propinol adenylate | cytosol | 6.2.1.17, 6.2.1.1 | ACSS3 or ACSS2 or ACSS1 | 10843999, 1924964, 2009071, 2884217, 7341659 Closed in the default model.
MAR08078 | H2O + OAA + propanoyl-CoA -> 2-methylcitrate + CoA + H+ | cytosol | - | - | -
MAR03800 | 2-oxobutyrate + CoA + NAD+ -> CO2 + NADH + propanoyl-CoA | mitochondria | 1.2.7.2 | BCKDHB and DLD and DBT and BCKDHA | 2649080, 283398, 3718468, 9381974 Closed in the default model.
MAR03212 | FAD + propanoyl-CoA -> acrylyl-CoA + FADH2 | mitochondria | 1.3.99.3 | ACAD10 or ACADM or ACADS or ACAD8 or ACAD9 or ACADSB or ACAD11 | - Closed in the default model.
MAR03797 | AMP + PPi + propanoyl-CoA -> ATP + CoA + propanoate | mitochondria | 6.2.1.17 | ACSS3 or ACSS2 or ACSS1 | 10843999, 11150295, 1924964, 2009071, 7341659 Closed in the default model.
MAR04460 | ATP + H+ + propanoate -> PPi + propinol adenylate | mitochondria | 6.2.1.1, 6.2.1.17 | ACSS3 or ACSS2 or ACSS1 | 10843999, 1924964, 2009071, 2884217, 7341659 Closed in the default model.
MAR11486: Formation of 2-Methyl-3-Oxo-Valeryl Coa | 2 propanoyl-CoA -> CoA + 2-Methyl-3-Oxo-Valeryl Coenzyme A | mitochondria | 2.3.1.9 | ACAT1 | - Closed in the default model.
MAR11487: Formation of 2-Methyl-3-Oxo-Valerate | H2O + 2-Methyl-3-Oxo-Valeryl Coenzyme A -> CoA + H+ + 2-Methyl-3-Oxo-Valerate | mitochondria | - | - | - Closed in the default model.
MAR04105 | H+ + malonyl-CoA -> acetyl-CoA + CO2 | cytosol | 4.1.1.9 | MLYCD | 101148, 10455107, 15003260, 4180063, 4731972, 5578610, 9869665
MAR04106 | H+ + malonyl-CoA -> acetyl-CoA + CO2 | mitochondria | 4.1.1.9 | MLYCD | 101148, 10455107, 15003260, 4180063, 4731972, 5578610, 9869665
MAR04107 | H+ + malonyl-CoA -> acetyl-CoA + CO2 | peroxisome | 4.1.1.9 | MLYCD | 101148, 10455107, 15003260, 4180063, 4731972, 5578610, 9869665
MAR04459 | ATP + H+ + propanoate -> PPi + propinol adenylate | cytosol | 6.2.1.1, 6.2.1.17 | ACSS3 or ACSS2 or ACSS1 | 10843999, 1924964, 2009071, 2884217, 7341659 Closed in the default model.
MAR04464 | acetoacetate + H+ -> acetone + CO2 | mitochondria | 4.1.1.4 | - | 4076528, 4624981, 963888
MAR04741 | 3-hydroxypropionyl-CoA + H2O -> CoA + H+ + hydracrylate | mitochondria | 3.1.2.4 | HIBCH | 10989434, 8188708, 8824301
MAR04497 | hydracrylate + NAD+ -> 3-oxopropanoate + H+ + NADH | mitochondria | 1.1.1.59 | DHCR24 | 13672942
MAR04282 | 3-oxopropanoate + CoA + NAD+ -> acetyl-CoA + CO2 + NADH | mitochondria | 1.2.1.18, 1.2.1.27 | ALDH6A1 | 10989432, 1527093, 2768248, 4285894 Closed in the default model.
MAR09803 | 2 H+ + malonyl-CoA + NADPH -> H2O + NADP+ + 3-oxopropionyl-CoA | mitochondria | - | - | - Closed in the default model.
MAR09804 | 3-hydroxypropionyl-CoA + NADP+ -> H+ + NADPH + 3-oxopropionyl-CoA | mitochondria | 1.1.1.- | HSD17B14 or HSD3B7 or DHRS2 or HTATIP2 or RDH10 or MDH1B or RDH12 or CBR4 or CTBP1 or RDH13 or BDH2 or HSD11B1L or SDR9C7 or SDR16C5 or HSD11B2 or SDR42E2 or SDR42E1 or WWOX or AKR1C1 or ADH5 or AKR1B10 or HSD17B11 or AKR1C4 or HSD17B8 or AKR1B15 or RDH14 | - Closed in the default model.
MAR11394: Acetate Coenzyme A Ligase (ADP-Forming) | ATP + CoA + propanoate -> ADP + Pi + propanoyl-CoA | cytosol | 6.2.1.13 | ACSS2 | 10843999
MAR11489: Formation of 2-Methyl-3-Hydroxy-Valerate | H+ + NADH + 2-Methyl-3-Oxo-Valerate -> NAD+ + 2-Methyl-3-Hydroxy-Valerate | cytosol | - | - | - Closed in the default model.